One subsystem of AGORA2 Helicobacter pylori GAM120Ai, a genome-scale metabolic model of Helicobacter pylori GAM120Ai, version 2.01: 3 reactions and 4 genes.
Reactions are grouped by the subsystem they have in other AGORA2 strains.

- ATP + 1D-myo-inositol 1,4,5-trisphosphate(6-) => ADP + H+ + 1D-myo-inositol 1,3,4,5-tetrakisphosphate(8-) in the cytoplasm. Inositol-1, 4, 5-Trisphosphate 3-Kinase, encoded by HMPREF1401_RS06525 or WP_000833878.1.
- H2O + myo-inositol hexakisphosphate(12-) <=> myo-inositol 1,3,4,5,6-pentakisphosphate(10-) + phosphate in the cytoplasm. myo-Inositol-hexakisphosphate 6-phosphohydrolase, encoded by HMPREF1401_RS10095.
- ATP + 1-phosphatidyl-1D-myo-inositol 4-phosphate(3-) <=> ADP + H+ + phosphatidylinositol 4,5-bisphosphate in the cytoplasm. ATP:1-phosphatidyl-1D-myo-inositol-4-phosphate 5-phosphotransferase, encoded by WP_001164313.1.

Subsystem: Inositol phosphate metabolism